A KEGG organism pathway
Organism: Elizabethkingia sp. JS20170427COW (Prokaryotes > Bacteria > Bacteroidota > Elizabethkingia)
Genes are placed on KEGG's reference pathway by orthology. The organism may not use every step.

[Reaction sequence 1 (genes listed for only part of it)]
1) L-Glutamate => L-Glutamyl-tRNA(Glu). Reaction R05578. No gene is listed for this step.
2) L-Glutamyl-tRNA(Glu) => (S)-4-Amino-5-oxopentanoate. L-Glutamyl-tRNA(Glu) + NADPH + H+ <=> (S)-4-Amino-5-oxopentanoate + tRNA(Glu) + NADP+ (R04109, EC 1.2.1.70). Catalysed by glutamyl-tRNA reductase: hemA (FGE20_04525).
3) (S)-4-Amino-5-oxopentanoate => 5-Aminolevulinate. 5-Aminolevulinate <=> (S)-4-Amino-5-oxopentanoate (R02272, EC 5.4.3.8). Catalysed by glutamate-1-semialdehyde 2,1-aminomutase: hemL (FGE20_01995).
4) 5-Aminolevulinate => Porphobilinogen. 2 5-Aminolevulinate <=> Porphobilinogen + 2 H2O (R00036, EC 4.2.1.24). Catalysed by porphobilinogen synthase: hemB (FGE20_10485).
5) Porphobilinogen => Hydroxymethylbilane. 4 Porphobilinogen + H2O <=> Hydroxymethylbilane + 4 Ammonia (R00084, EC 2.5.1.61). Catalysed by hydroxymethylbilane synthase: hemC (FGE20_04520).
6) Hydroxymethylbilane => Uroporphyrinogen III. Hydroxymethylbilane <=> Uroporphyrinogen III + H2O (R03165, EC 4.2.1.75). Catalysed by uroporphyrinogen-III synthase: FGE20_04360, FGE20_04515.
7) Uroporphyrinogen III => Coproporphyrinogen III. Uroporphyrinogen III <=> Coproporphyrinogen III + 4 CO2 (R03197, EC 4.1.1.37). Catalysed by uroporphyrinogen decarboxylase: hemE (FGE20_04510).
8) Coproporphyrinogen III => Protoporphyrinogen IX. Coproporphyrinogen III + Oxygen <=> Protoporphyrinogen IX + 2 CO2 + 2 H2O (R03220, EC 1.3.3.3). Catalysed by coproporphyrinogen III oxidase: hemF (FGE20_02055). Alternatively: Coproporphyrinogen III + 2 S-Adenosyl-L-methionine <=> Protoporphyrinogen IX + 2 CO2 + 2 L-Methionine + 2 5'-Deoxyadenosine (R06895, EC 1.3.98.3). Catalysed by oxygen-independent coproporphyrinogen III oxidase: hemN (FGE20_01815).
9) Protoporphyrinogen IX => Protoporphyrin. Protoporphyrinogen IX + 3 Acceptor <=> Protoporphyrin + 3 Reduced acceptor (R12605, EC 1.3.99.-). Catalysed by protoporphyrinogen IX oxidase: FGE20_00365.
10) Protoporphyrin => Heme. Protoporphyrin + Fe2+ <=> Heme + 2 H+ (R00310, EC 4.98.1.1). Catalysed by protoporphyrin/coproporphyrin ferrochelatase: FGE20_06805.

[Further reactions]
Uroporphyrinogen III => Precorrin 2. 2 S-Adenosyl-L-methionine + Uroporphyrinogen III <=> 2 S-Adenosyl-L-homocysteine + Precorrin 2 (R03194, EC 2.1.1.107). Catalysed by uroporphyrin-III C-methyltransferase: cobA (FGE20_07400).
Cob(II)yrinate a,c diamide => Adenosyl cobyrinate a,c diamide. 2 ATP + 2 Cob(II)yrinate a,c diamide + [Reduced NADPH---hemoprotein reductase] <=> 2 Triphosphate + 2 Adenosyl cobyrinate a,c diamide + [Oxidized NADPH---hemoprotein reductase] (R12184, EC 2.5.1.17). Catalysed by cob(I)alamin adenosyltransferase: FGE20_02340.
Dimethylbenzimidazole => N1-(5-Phospho-alpha-D-ribosyl)-5,6-dimethylbenzimidazole. Nicotinate D-ribonucleotide + Dimethylbenzimidazole <=> Nicotinate + N1-(5-Phospho-alpha-D-ribosyl)-5,6-dimethylbenzimidazole + H+ (R04148, EC 2.4.2.21). Catalysed by nicotinate-nucleotide--dimethylbenzimidazole phosphoribosyltransferase: cobT (FGE20_09175).
N1-(5-Phospho-alpha-D-ribosyl)-5,6-dimethylbenzimidazole => alpha-Ribazole. N1-(5-Phospho-alpha-D-ribosyl)-5,6-dimethylbenzimidazole + H2O <=> alpha-Ribazole + Orthophosphate (R04594, EC 3.1.3.73). Catalysed by alpha-ribazole phosphatase: cobC (FGE20_10950).
Adenosine-GDP-cobinamide + alpha-Ribazole => Cobamide coenzyme. Cobamide coenzyme + GMP <=> Adenosine-GDP-cobinamide + alpha-Ribazole (R05223, EC 2.7.8.26). Catalysed by adenosylcobinamide-GDP ribazoletransferase: FGE20_10955.
Coproporphyrin III => Fe-coproporphyrin III. Fe-coproporphyrin III + 2 H+ <=> Coproporphyrin III + Fe2+ (R11329, EC 4.99.1.9). Catalysed by protoporphyrin/coproporphyrin ferrochelatase: FGE20_06805.
Cob(I)yrinate a,c diamide => Adenosyl cobyrinate a,c diamide. Cob(I)yrinate a,c diamide + ATP <=> Adenosyl cobyrinate a,c diamide + Triphosphate (R05220, EC 2.5.1.17). Catalysed by cob(I)alamin adenosyltransferase: FGE20_02340.
Uroporphyrinogen I => Coproporphyrinogen I. Uroporphyrinogen I <=> Coproporphyrinogen I + 4 CO2 (R04972, EC 4.1.1.37). Catalysed by uroporphyrinogen decarboxylase: hemE.
Cob(I)alamin => Cobamide coenzyme. ATP + Cob(I)alamin <=> Triphosphate + Cobamide coenzyme (R01492, EC 2.5.1.17). Catalysed by cob(I)alamin adenosyltransferase: FGE20_02340.
Cobinamide => Adenosyl cobinamide. ATP + Cobinamide <=> Triphosphate + Adenosyl cobinamide (R07268, EC 2.5.1.17). Catalysed by cob(I)alamin adenosyltransferase: FGE20_02340.

This pathway is Porphyrin metabolism - Elizabethkingia sp. JS20170427COW.
KEGG pathway elt00860
Class: Metabolism > Metabolism of cofactors and vitamins
